Exchange and demand reactions in an organism or community that the file does not name
Subsystem of GCF_001423985 (apachecolab/GEM-Generation-Pipeline), a genome-scale metabolic model of an organism or community that the file does not name. It holds 213 reactions.

Boundary reactions, extracellular space, both ways: N 2 methyl 3 5 dinitrophenyl 4 methyl 3 5 dinitroaniline; 2-Oxobutanoate; 2-Phosphoglycolate; N N bis 3 5 dinitrotolyl amine; 3-Methylbutanoic acid; 4-Amino-5-hydroxymethyl-2-methylpyrimidine; 4-Hydroxy-benzyl alcohol; 4-Hydroxybenzaldehyde; 4-Hydroxybenzoate; 4 Oxopentanoate; 5-Methylthio-5-deoxy-D-ribulose 1-phosphate; L-alanine-D-glutamate; L-alanine-L-glutamate; Acetate; Acetaldehyde; R Acetoin; Acetamide; Adenosine; 2-Oxoglutarate; Ala L asp L; Ala L glu L; Ala-L-Thr-L; D-Alanine; L-Alanine; Ala-Gln; Ala-His; Ala-Leu; L-alanylglycine; Allantoin; N-Acetyl-D-glucosamine(anhydrous)N-Acetylmuramic acid; Ampicillin; L-Arginine; L-Asparagine; Arsenite; Arsenate; L-Aspartate; Biotin; Butyrate (n-C4:0); Benzoate; Calcium; L-Carnosine; Catechol; Cadmium; Cellobiose; Cys Gly; Methanethiol; Choline; Choline sulfate; Citrate; Chloride; Chloramphenicol; Carboxymycobactin T (R=8 carbon, final carbon is carboxyl group); CO2; Carbon monoxide; Co2+; Coprogen; Coprogen unloaded (no Fe(III)); L-Carnitine; Chromate; Copper; Hydrogen cyanide; L-Cysteine; Cytidine; 2,3-dihydroxybenzoate; Deoxyadenosine; Deoxycytidine; Deoxyguanosine; Deoxyinosine; Doxorubicin; Deoxyribose; Deoxyuridine; Enterochelin; Ethanolamine; Ethanol; Formaldehyde; Iron(III) chelated carboxymycobactin T (R=8 carbon, final carbon is carboxyl group); Fe2+; Iron (Fe3+); Fe(III)dicitrate; 2-3-dihydroxybenzoylserine trimer-Fe-III; Ferrypyoverdine P putida KT2440 specific; Fe-enterobactin; Folate; Formate; Fumarate; Fusidic acid; Sn-Glycero-3-phosphocholine; Glycerophosphoglycerol; Glycerophosphoserine; Beta D-Galactose; D-Galactose; D-Glucose; D-Gluconate; D-Glucuronate; L-Glutamine; L-Glutamate; Beta-1,3/1,4-glucan (Barley, n=4, Glc beta1->3,4 Glc); Beta-1,3/1,4-glucan (Barley, n=6, Glc beta1->3,4 Glc); Gly asn L; Gly asp L; Gly-Cys; Glycine; Gly-Gln; Gly glu L; Gly-Leu; Gly-Met; Gly-Phe; Gly pro L C7H12N2O3; Gly-Tyr; Glycine betaine; Glycerol 3-phosphate; Glycerol; Glycine-glycine-glutamine tripeptide; Reduced glutathione; Guanine; Hydrogen; Hydrogen peroxide; H2O; Hydrogen sulfide; H+; Bicarbonate; L-Histidine; Hypoxanthine; Indole 3 acetaldehyde; L-Isoleucine; Indole 3 acetate; Indole; Iron bound extracellular staphyloferrin A; Iron bound extracellular staphyloferrin B; Potassium; Lactose; L-Leucine; L-Lysine; Lysine-glutamine-glycine tripeptide; M-Xylene; L-Malate; Maltose; Methanol; Met L ala L C8H16N2O3S; D-Methionine; L-Methionine; L methionine R oxide; L Methionine S oxide; Magnesium; Manganese; Molybdate; Sodium; Nicotinamide; Ammonium; Nickel.
Boundary reactions, extracellular space, both ways: NMN; Nitrite; Nitrate; Novobiocin; O2; Ornithine; Oxalate; P-methyltoluene; L-Phenylalanine; Protoheme; Phosphate; Pimelate; Propionate (n-C3:0); L-Proline; L-Prolinylglycine; Proline-histidine-glutamine tripeptide; Pentanoate; Putrescine; Pyoverdine P putida specific; Pyruvate; D-Ribose; L-Rhamnose; Sulfur; Salmochelin-S2; Salmochelin-S2-Fe-III; Salmochelin-S4-Fe-III; Salmochelin-SX; Selenate; L-Serine; Serine-glutamine-glycine tripeptide; Siroheme; Selenite; Sulfite; Sulfate; Spermidine; Staphyloferrin A; Staphyloferrin B; Succinate; Thiocyanate; Tagatose; Thiamin; L-Threonine; Thymine; Thymidine; 2 4 6 Trinitrotoluene; Toluene; L-Tryptophan; Thiosulfate; Tetracycline; L-Tyrosine; Undecaprenyl phosphate; Uracil; Urea; Uridine; L-Valine; Xanthosine; D-Xylose; Zinc.
Boundary reactions, cytosol, leaves the system: 5'-deoxyribose; S-Adenosyl-4-methylthio-2-oxobutanoate; Heme O C49H56FeN4O5; Molybdate; Siroheme.